Path2Models BMID000000142669: Isoquinoline alkaloid biosynthesis
Organism: Chamaesiphon minutus PCC 6605
3 reactions and 4 genes.
The model assigns no subsystems; reactions are grouped by the KEGG pathway of their KEGG reaction, so a group may be only a fragment of its pathway. Arrows are two-way because the pipeline did not curate directions.

- H2O + dopamine + dioxygen <=> 3,4-dihydroxyphenylacetaldehyde + NH4(+) + hydrogen peroxide in the intracellular. 4-(2-Aminoethyl)-1,2-benzenediol:oxygen oxidoreductase(deaminating)(flavin-containing) (EC 1.4.3.21, 1.4.3.4, 1.4.3.6, 1.4.9.2), encoded by Cha6605_1481 or Cha6605_2921. KEGG R04300.
- H(+) + H2O + dioxygen + L-tyrosine zwitterion <=> H(+) + NH4(+) + 3-(4-hydroxyphenyl)pyruvate + hydrogen peroxide in the intracellular. L-Tyrosine:oxygen oxidoreductase (deaminating) (EC 1.4.3.2), encoded by Cha6605_0125 or Cha6605_4010. KEGG R00729.
- 2-oxoglutarate + L-tyrosine zwitterion <=> 3-(4-hydroxyphenyl)pyruvate + L-glutamate in the intracellular. L-tyrosine:2-oxoglutarate aminotransferase (EC 2.6.1.1, 2.6.1.5, 2.6.1.57, 2.6.1.9), encoded by Cha6605_0125 or Cha6605_4010. KEGG R00734.